Peptidoglycan Metabolism in an organism or community that the file does not name
Subsystem of iSG_2 (TrinhLab/ctherm-gem), a genome-scale metabolic model of an organism or community that the file does not name. It holds 4 reactions and 2 genes.
The model file names no subsystems; reactions are grouped by the subsystem or pathway that their identifiers have in BiGG, VMH, KEGG or MetaCyc, so a group may be only a fragment of its pathway.

reaction | equation | compartment | EC | gene rule | PMID
UDP-N-acetylmuramoyl-L-alanyl-D-glutamyl-L-lysine synthetase (gamma-glutamate) | ATP + L-Lysine + UDP-N-acetylmuramoyl-L-alanyl-D-glutamate => ADP + Phosphate + UDP-N-acetylmuramoyl-L-alanyl-gamma-D-glutamyl-L-lysine | cytosol | 6.3.2.7 | - | -
UDP-N-acetylmuramoyl-L-alanyl-D-glutamyl-L-lysyl-D-alanyl-D-alanine synthetase (gamma-glutamate) | D-Alanyl-D-alanine + ATP + UDP-N-acetylmuramoyl-L-alanyl-gamma-D-glutamyl-L-lysine => ADP + H+ + Phosphate + UDP-N-acetylmuramoyl-L-alanyl-gamma-D-glutamyl-L-lysyl-D-alanyl-D-alanine | cytosol | 6.3.2.10 | CLO1313_RS06295 | -
UDP-N-acetylglucosamine-N-acetylmuramyl-(pentapeptide)pyrophosphoryl-undecaprenol N-acetylglucosamine transferase | Undecaprenyl-diphospho-N-acetylmuramoyl-L-alanyl-gamma-D-glutamyl-L-lysyl-D-alanyl-D-alanine + UDP-N-acetyl-D-glucosamine => Undecaprenyl-diphospho-N-acetylmuramoyl-(N-acetylglucosamine)-L-alanyl-gamma-D-glutamyl-L-lysyl-D-alanyl-D-alanine + UDP | cytosol | 2.4.1.227 | murG | -
Glutamine synthetase (uaaGgla) | ATP + Ammonia + Undecaprenyl-diphospho-N-acetylmuramoyl-(N-acetylglucosamine)-L-alanyl-gamma-D-glutamyl-L-lysyl-D-alanyl-D-alanine => ADP + Phosphate + Undecaprenyl-diphospho-N-acetylmuramoyl-(N-acetylglucosamine)-L-alanyl-D-isoglutaminyl-L-lysyl-D-alanyl-D-alanine | cytosol | 6.3.1.2, 6.3.5.- | - | -

Genes: murG, CLO1313_RS06295